AGORA2 Staphylococcus aureus M1010: Ubiquinone and other terpenoid-quinone biosynthesis
Organism: Staphylococcus aureus M1010
24 reactions and 12 genes.

reaction | equation | compartment | EC | gene rule | PMID
HBZOPT: Hydroxybenzoate octaprenyltransferase | 4-hydroxybenzoate + all-trans-Octaprenyl diphosphate -> 3-Octaprenyl-4-hydroxybenzoate + Diphosphate | cytosol | 2.5.1.39 | - | -
OPHBDC: Octaprenyl-hydroxybenzoate decarboxylase | 3-Octaprenyl-4-hydroxybenzoate + H+ -> 2-Octaprenylphenol + CO2 | cytosol | 4.1.1.- | - | -
OPHHX3: 2-Octaprenylphenol hydroxylase (anaerobic) | 2-Octaprenylphenol + 2 ATP + 3 H2O + NAD+ -> 2-Octaprenyl-6-hydroxyphenol + 2 ADP + 3 H+ + NADH + 2 phosphate | cytosol | - | - | -
OHPHM: 2-octaprenyl-6-hydroxyphenol methylase | 2-Octaprenyl-6-hydroxyphenol + S-Adenosyl-L-methionine -> 2-Octaprenyl-6-methoxyphenol + S-Adenosyl-L-homocysteine + H+ | cytosol | 2.1.1.222, 2.1.1.64 | - | -
OMPHHX3: 2-octaprenyl-6-methoxyphenol hydroxylase (anaerobic) | 2-Octaprenyl-6-methoxyphenol + 2 ATP + 3 H2O + NAD+ -> 2-Octaprenyl-6-methoxy-1,4-benzoquinol + 2 ADP + 3 H+ + NADH + 2 phosphate | cytosol | 1.14.13.- | - | -
OMBZLM: 2-Octaprenyl-6-methoxy-benzoquinol methylase | 2-Octaprenyl-6-methoxy-1,4-benzoquinol + S-Adenosyl-L-methionine -> 2-Octaprenyl-3-methyl-6-methoxy- 1,4-benzoquinol + S-Adenosyl-L-homocysteine + H+ | cytosol | 2.1.1.201 | - | -
OMMBLHX3: 2-Octaprenyl-3-methyl-6-methoxy-1,4-benzoquinol hydroxylase (anaerobic) | 2-Octaprenyl-3-methyl-6-methoxy- 1,4-benzoquinol + 2 ATP + 3 H2O + NAD+ -> 2-Octaprenyl-3-methyl-5-hydroxy-6-methoxy-1,4-benzoquinol + 2 ADP + 3 H+ + NADH + 2 phosphate | cytosol | 1.14.13.- | - | -
DMQMT: 3-Dimethylubiquinonol 3-methyltransferase | 2-Octaprenyl-3-methyl-5-hydroxy-6-methoxy-1,4-benzoquinol + S-Adenosyl-L-methionine -> S-Adenosyl-L-homocysteine + H+ + Ubiquinol-8 | cytosol | 2.1.1.64 | - | -
AMMQT72: S-adenosylmethione,2-demthylmenaquinone methyltransferase (menaquinone 7) | S-Adenosyl-L-homocysteine + Menaquinol 7 + NADP+ -> 2-Demethylmenaquinone 7 + S-Adenosyl-L-methionine + NADPH | cytosol | - | - | -
DHNAOT7: 1,4-dihydroxy-2-naphthoate polyprenyltransferase | 2-Demethylmenaquinone 7 + CO2 + NADH + Diphosphate -> 1,4-Dihydroxy-2-naphthoate + all-trans-Heptaprenyl diphosphate + NAD+ | cytosol | 2.5.1.74 | - | -
DHNAOT: 1,4-dihydroxy-2-naphthoate octaprenyltransferase | 1,4-Dihydroxy-2-naphthoate + all-trans-Octaprenyl diphosphate -> 2-Demethylmenaquinone 8 + CO2 + H+ + Diphosphate | cytosol | - | 1158708.3.482.peg | -
AMMQT8r: S-adenosylmethione:2-demthylmenaquinone methyltransferase (menaquinone 8) | 2-Demethylmenaquinone 8 + S-Adenosyl-L-methionine <-> S-Adenosyl-L-homocysteine + H+ + Menaquinone 8 | cytosol | - | 1158708.3.969.peg or 1158708.3.2439.peg | -
DHNAOT4: 1,4-dihydroxy-2-naphthoate octaprenyltransferase | 1,4-Dihydroxy-2-naphthoate + H+ + all-trans-Octaprenyl diphosphate -> 2-Demethylmenaquinol 8 + CO2 + Diphosphate | cytosol | 2.5.1.74 | - | -
AMMQLT8: S-adenosylmethione:2-demthylmenaquinole methyltransferase (menaquinone 8) | 2-Demethylmenaquinol 8 + S-Adenosyl-L-methionine -> S-Adenosyl-L-homocysteine + H+ + Menaquinol 8 | cytosol | 2.1.1.163 | - | -
2S6HCC: 2 succinyl 6 hydroxy 2 4 cyclohexadiene 1 carboxylate synthase | 2-Oxoglutarate + H+ + Isochorismate <-> 2-Succinyl-6-hydroxy-2,4-cyclohexadiene-1-carboxylate + CO2 + Pyruvate | cytosol | 4.2.99.20, 2.2.1.9 | - | -
SUCBZS: O-succinylbenzoate-CoA synthase | 2-Succinyl-6-hydroxy-2,4-cyclohexadiene-1-carboxylate -> H2O + o-Succinylbenzoate | cytosol | 4.2.1.- | 1158708.3.1288.peg | -
SUCBZL: o-succinylbenzoate-CoA ligase | ATP + CoA + o-Succinylbenzoate -> AMP + Diphosphate + O-Succinylbenzoyl-CoA | cytosol | 6.2.1.26 | 1158708.3.1289.peg | -
DHNAS: 1,4-dihydroxy-2-naphthoyl-CoA synthase | H+ + O-Succinylbenzoyl-CoA -> 1,4-Dihydroxy-2-naphthoyl-CoA + H2O | cytosol | - | U53_RS06485 | -
NCOAH: 1,4-dihydroxy-2-naphthoyl-CoA hydrolase | 1,4-Dihydroxy-2-naphthoyl-CoA + H2O -> CoA + 1,4-Dihydroxy-2-naphthoate + H+ | cytosol | - | 1158708.3.387.peg | -
NPHS: naphthoate synthase | O-Succinylbenzoyl-CoA -> CoA + 1,4-Dihydroxy-2-naphthoate | cytosol | 4.1.3.36 | 1158708.3.486.peg | -
4HPL: 4-hydroxybenzoate:pyruvate ligase, reversible | 4-hydroxybenzoate + Pyruvate <-> chorismate | cytosol | - | - | -
ICHORS: isochorismate synthase | chorismate <-> Isochorismate | cytosol | 5.4.99.6 | 1158708.3.483.peg | -
SEPHCHS: 2-succinyl-5-enolpyruvyl-6-hydroxy-3-cyclohexene-1-carboxylic-acid synthase | 2-Oxoglutarate + H+ + Isochorismate -> 2-Succinyl-5-enolpyruvyl-6-hydroxy-3-cyclohexene-1-carboxylate + CO2 | cytosol | 2.2.1.9 | 1158708.3.484.peg | -
SHCHCS3: 2-succinyl-6-hydroxy-2,4-cyclohexadiene-1-carboxylate synthase | 2-Succinyl-5-enolpyruvyl-6-hydroxy-3-cyclohexene-1-carboxylate -> 2-Succinyl-6-hydroxy-2,4-cyclohexadiene-1-carboxylate + Pyruvate | cytosol | 4.2.99.20 | 1158708.3.485.peg or 1158708.3.833.peg | -

Genes: 1158708.3.969.peg, 1158708.3.2439.peg, 1158708.3.482.peg, U53_RS06485, 1158708.3.483.peg, 1158708.3.387.peg, 1158708.3.486.peg, 1158708.3.484.peg, 1158708.3.485.peg, 1158708.3.833.peg, 1158708.3.1289.peg, 1158708.3.1288.peg